Inositol phosphate metabolism in Staphylococcus aureus subsp aureus CIG1612
Subsystem of AGORA2 Staphylococcus aureus subsp aureus CIG1612, a genome-scale metabolic model of Staphylococcus aureus subsp aureus CIG1612, version 2.01. It holds 3 reactions and 1 gene.

- H2O + 1D-myo-inositol 1-phosphate(2-) → myo-inositol + phosphate in the cytosol. Myo-Inositol 1-Phosphatase (EC 3.1.3.25), encoded by DH51_RS12190.
- H2O + 1D-myo-inositol 3-phosphate(2-) → myo-inositol + phosphate in the cytosol. Myo-Inositol 3-Phosphatase (EC 3.1.3.25), encoded by DH51_RS12190.
- H2O + 1D-myo-inositol 4-phosphate(2-) → myo-inositol + phosphate in the cytosol. Myo-Inositol 4-Phosphatase (EC 3.1.3.25), encoded by DH51_RS12190.